One subsystem of Path2Models BMID000000141233, a genome-scale metabolic model of Azobacteroides pseudotrichonymphae genomovar. CFP2: 1 reaction and 1 gene.
The model assigns no subsystems; reactions are grouped by the KEGG pathway of their KEGG reaction, so a group may be only a fragment of its pathway. Arrows are two-way because the pipeline did not curate directions.

1. R08092, EC 1.3.99.-
   FADH2 + (2E)-5-methylhexa-2,4-dienoyl-CoA <=> 5-methylhex-4-enoyl-CoA + FAD  (intracellular)
   Genes: CFPG_670
   KEGG R08092

Subsystem: Geraniol degradation